One subsystem of Brevibacterium casei S18 (Tharos-ux/miscoto_tp), a genome-scale metabolic model of Brevibacterium casei S18: 22 reactions and 17 genes.

1. acetyl-CoA C-acyltransferase (butanoyl-CoA) (r), EC 2.3.1.16
   Acetyl-CoA + Butanoyl-CoA <-> CoA + 3-Oxohexanoyl-CoA  (cytosol)
   Genes: g.25726.CDS.142 or g.25726.CDS.2387 or g.25726.CDS.3019 or g.25726.CDS.815 or g.25726.CDS.2942 or g.25726.CDS.815 or g.25726.CDS.2942 or g.25726.CDS.2387 or g.25726.CDS.142 or g.25726.CDS.3019

2. acetyl-CoA C-acyltransferase (hexanoyl-CoA) (r), EC 2.3.1.16
   Acetyl-CoA + Hexanoyl-CoA (n-C6:0CoA) <-> CoA + 3-Oxooctanoyl-CoA  (cytosol)
   Genes: g.25726.CDS.2942 or g.25726.CDS.815 or g.25726.CDS.2387 or g.25726.CDS.142 or g.25726.CDS.3019

3. acetyl-CoA C-acyltransferase (octanoyl-CoA) (r), EC 2.3.1.16
   Acetyl-CoA + Octanoyl-CoA (n-C8:0CoA) <-> CoA + 3-Oxodecanoyl-CoA  (cytosol)
   Genes: g.25726.CDS.3019 or g.25726.CDS.2387 or g.25726.CDS.142 or g.25726.CDS.2942 or g.25726.CDS.815

4. acetyl-CoA C-acyltransferase (decanoyl-CoA) (r), EC 2.3.1.16
   Acetyl-CoA + Decanoyl-CoA (n-C10:0CoA) <-> CoA + 3-Oxododecanoyl-CoA  (cytosol)
   Genes: g.25726.CDS.142 or g.25726.CDS.2387 or g.25726.CDS.3019 or g.25726.CDS.2942 or g.25726.CDS.815

5. acetyl-CoA C-acyltransferase (dodecanoyl-CoA) (r), EC 2.3.1.16
   Acetyl-CoA + Dodecanoyl-CoA (n-C12:0CoA) <-> CoA + 3-Oxotetradecanoyl-CoA  (cytosol)
   Genes: g.25726.CDS.3019 or g.25726.CDS.2387 or g.25726.CDS.142 or g.25726.CDS.815 or g.25726.CDS.2942

6. Acetyl-CoA ACP transacylase, EC 2.3.1.38
   acyl carrier protein + Acetyl-CoA <-> CoA + Acetyl-ACP  (cytosol)
   Genes: (g.25726.CDS.2710 or g.25726.CDS.416) and unknown gene

7. fatty-acid--CoA ligase (tetradecanoate), EC 6.2.1.3
   ATP + CoA + tetradecanoate (n-C14:0) <-> AMP + Diphosphate + Tetradecanoyl-CoA (n-C14:0CoA)  (cytosol)
   Genes: g.25726.CDS.1267 or g.25726.CDS.699 or g.25726.CDS.1722 or g.25726.CDS.2626 or g.25726.CDS.172 or g.25726.CDS.515 or g.25726.CDS.1291 or g.25726.CDS.271

8. acetyl-CoA C-acyltransferase (tetradecanoyl-CoA) (r), EC 2.3.1.16
   Acetyl-CoA + Tetradecanoyl-CoA (n-C14:0CoA) <-> CoA + 3-oxopalmitoyl-CoA(4-)  (cytosol)
   Genes: g.25726.CDS.2942 or g.25726.CDS.815 or g.25726.CDS.2387 or g.25726.CDS.142 or g.25726.CDS.3019

9. fatty-acid--CoA ligase (hexadecenoate), EC 3.1.2.14
   ATP + CoA + Hexadecenoate (n-C16:1) <-> AMP + Diphosphate + Hexadecenoyl-CoA (n-C16:1CoA)  (cytosol)
   Genes: g.25726.CDS.515 or g.25726.CDS.1291 or g.25726.CDS.1267 or g.25726.CDS.699 or g.25726.CDS.1722 or g.25726.CDS.2626 or g.25726.CDS.172 or g.25726.CDS.271

10. fatty-acid--CoA ligase (ANTEISO15), EC 6.2.1.3
   ATP + CoA + Fatty acid (Anteiso-C15:0) <-> AMP + Diphosphate + fa4coa,Anteiso-C15:0 CoA Anteisopentadecanoyl-CoA  (cytosol)
   Genes: g.25726.CDS.271 or g.25726.CDS.1291 or g.25726.CDS.515 or g.25726.CDS.172 or g.25726.CDS.2626 or g.25726.CDS.1722 or g.25726.CDS.699 or g.25726.CDS.1267

11. fatty-acid--CoA ligase (ANTEISO17), EC 6.2.1.3
   ATP + CoA + Fatty acid (Anteiso-C17:0) <-> AMP + Diphosphate + fa12coa,Anteiso-C17:0 CoA Anteisoheptadecanoyl-CoA  (cytosol)
   Genes: g.25726.CDS.515 or g.25726.CDS.1291 or g.25726.CDS.1722 or g.25726.CDS.1267 or g.25726.CDS.699 or g.25726.CDS.172 or g.25726.CDS.2626 or g.25726.CDS.271

12. fatty-acid--CoA ligase (ISO14), EC 6.2.1.3
   ATP + CoA + Fatty acid (Iso-C14:0) <-> AMP + Diphosphate + fa1coa,Iso-C14:0 CoA Isotetradecanoyl-CoA  (cytosol)
   Genes: g.25726.CDS.515 or g.25726.CDS.1291 or g.25726.CDS.699 or g.25726.CDS.1267 or g.25726.CDS.1722 or g.25726.CDS.172 or g.25726.CDS.2626 or g.25726.CDS.271

13. fatty-acid--CoA ligase (ISO15), EC 6.2.1.3
   ATP + CoA + Fatty acid (Iso-C15:0) <-> AMP + Diphosphate + fa3coa,Iso-C15:0 CoA Isopentadecanoyl-CoA  (cytosol)
   Genes: g.25726.CDS.1291 or g.25726.CDS.515 or g.25726.CDS.2626 or g.25726.CDS.172 or g.25726.CDS.1722 or g.25726.CDS.1267 or g.25726.CDS.699 or g.25726.CDS.271

14. fatty-acid--CoA ligase (ISO16), EC 6.2.1.3
   ATP + CoA + Fatty acid (iso-C16:0) <-> AMP + Diphosphate + fa6coa,Iso-C16:0 CoA Isohexadecanoyl-CoA  (cytosol)
   Genes: g.25726.CDS.1291 or g.25726.CDS.515 or g.25726.CDS.172 or g.25726.CDS.2626 or g.25726.CDS.1267 or g.25726.CDS.699 or g.25726.CDS.1722 or g.25726.CDS.271

15. fatty-acid--CoA ligase (ISO17), EC 6.2.1.3
   ATP + CoA + Fatty acid (Iso-C17:0) <-> AMP + Diphosphate + fa11coa, Iso-C17:0 CoA Isoheptadecanoyl-CoA  (cytosol)
   Genes: g.25726.CDS.271 or g.25726.CDS.1267 or g.25726.CDS.699 or g.25726.CDS.1722 or g.25726.CDS.2626 or g.25726.CDS.172 or g.25726.CDS.515 or g.25726.CDS.1291

16. Malonyl-CoA-ACP transacylase, EC 2.3.1.85
   acyl carrier protein + Malonyl-CoA <-> CoA + Malonyl-[acyl-carrier protein]  (cytosol)
   Genes: g.25726.CDS.991

17. fatty-acid-CoA thioesterase (hexadecanoate), EC 3.1.2.2, 3.1.2.22
   H2O + Palmitoyl-CoA (n-C16:0CoA) -> H+ + CoA + Hexadecanoate (n-C16:0)  (cytosol)
   Genes: g.25726.CDS.1890

18. fatty-acid--CoA ligase (hexadecanoate), EC 6.2.1.3
   ATP + CoA + Hexadecanoate (n-C16:0) <-> AMP + Diphosphate + Palmitoyl-CoA (n-C16:0CoA)  (cytosol)
   Genes: g.25726.CDS.515 or g.25726.CDS.1291 or g.25726.CDS.1722 or g.25726.CDS.699 or g.25726.CDS.1267 or g.25726.CDS.2626 or g.25726.CDS.172 or g.25726.CDS.271

19. fatty-acid-CoA thioesterase (octadecanoate), EC 3.1.2.2
   H2O + Stearoyl-CoA (n-C18:0CoA) -> H+ + CoA + octadecanoate (n-C18:0)  (cytosol)
   Genes: g.25726.CDS.1890

20. fatty-acid--CoA ligase (octadecanoate), EC 6.2.1.3
   ATP + CoA + octadecanoate (n-C18:0) <-> AMP + Diphosphate + Stearoyl-CoA (n-C18:0CoA)  (cytosol)
   Genes: g.25726.CDS.1291 or g.25726.CDS.515 or g.25726.CDS.172 or g.25726.CDS.2626 or g.25726.CDS.1722 or g.25726.CDS.1267 or g.25726.CDS.699 or g.25726.CDS.271

21. fatty-acid-CoA thioesterase (octadecenoate)
   H2O + Octadecenoyl-CoA (n-C18:1CoA) -> H+ + CoA + octadecenoate (n-C18:1)  (cytosol)
   Genes: g.25726.CDS.1890

22. fatty-acid--CoA ligase (octadecenoate), EC 6.2.1.3
   ATP + CoA + octadecenoate (n-C18:1) <-> AMP + Diphosphate + Octadecenoyl-CoA (n-C18:1CoA)  (cytosol)
   Genes: g.25726.CDS.271 or g.25726.CDS.1291 or g.25726.CDS.515 or g.25726.CDS.2626 or g.25726.CDS.172 or g.25726.CDS.1267 or g.25726.CDS.699 or g.25726.CDS.1722

Genes: g.25726.CDS.142, g.25726.CDS.2387, g.25726.CDS.3019, g.25726.CDS.815, g.25726.CDS.2942, g.25726.CDS.2710, g.25726.CDS.416, g.25726.CDS.1890, g.25726.CDS.1267, g.25726.CDS.699, g.25726.CDS.1722, g.25726.CDS.2626, g.25726.CDS.172, g.25726.CDS.515, g.25726.CDS.1291, g.25726.CDS.271, g.25726.CDS.991

Subsystem: Fatty acid oxidation